One subsystem of AGORA2 Escherichia coli KTE228, a genome-scale metabolic model of Escherichia coli KTE228, version 2.01: 3 reactions and 1 gene.

1. 3-fluorocyclohexadiene-cis,cis-1,2-diol-1-carboxylate:NAD+oxidoreductase (decarboxylating)
   3-Fluorocyclohexadiene-cis,cis-1,2-diol-1-carboxylate + Nicotinamide adenine dinucleotide -> 3-Fluorocatechol + Carbon dioxide + Nicotinamide adenine dinucleotide - reduced  (cytosol)
   Genes: WP_000347633.1

2. 4-fluorocyclohexadiene-cis,cis-1,2-diol-1-carboxylate:NAD+oxidoreductase (decarboxylating)
   4-Fluorocyclohexadiene-cis,cis-1,2-diol-1-carboxylate + Nicotinamide adenine dinucleotide <-> 4-Fluorocatechol + Carbon dioxide + Nicotinamide adenine dinucleotide - reduced  (cytosol)
   Genes: WP_000347633.1

3. 5-Fluorocyclohexadiene-cis,cis-1,2-diol-1-carboxylate:NAD+oxidoreductase (decarboxylating)
   5-Fluorocyclohexadiene-cis,cis-1,2-diol-1-carboxylate + Nicotinamide adenine dinucleotide <-> 4-Fluorocatechol + Carbon dioxide + Nicotinamide adenine dinucleotide - reduced  (cytosol)
   Genes: WP_000347633.1

Subsystem: Fluorobenzoate degradation